Shewanella_putrefaciens_CN-32_SEED_model (yw595/SEED): Proline, 4-hydroxyproline uptake and utilization
Organism: Shewanella putrefaciens
3 reactions and 1 gene.

reaction | equation | compartment | EC | gene rule | PMID
L-Glutamate 5-semialdehyde:NAD+ oxidoreductase | H2O + NAD + L-Glutamate5-semialdehyde <-> NADH + L-Glutamate + 2 H+ | cytosol | 1.5.1.12 | peg.3254 | -
Proline dehydrogenase | FAD + L-Proline <-> FADH2 + 1-Pyrroline-5-carboxylate | cytosol | 1.5.99.8 | peg.3254 | -
trans-4-Hydroxy-L-proline:NAD+ oxidoreductase | FAD + trans-4-Hydroxy-L-proline <-> FADH2 + 3-Hydroxy-L-1-pyrroline-5-carboxylate | cytosol | 1.5.1.12 | peg.3254 | -